Nicotinate and nicotinamide metabolism in Salmonella paratyphi A (strain ATCC 9150 / SARB42)
Subsystem of Path2Models BMID000000141401, a genome-scale metabolic model of Salmonella paratyphi A (strain ATCC 9150 / SARB42). It holds 29 reactions and 31 genes.
The model assigns no subsystems; reactions are grouped by the KEGG pathway of their KEGG reaction, so a group may be only a fragment of its pathway. Arrows are two-way because the pipeline did not curate directions.

1. L-aspartate:oxygen oxidoreductase, EC 1.4.3.16
   H(+) + hydrogen peroxide + Iminoaspartate ⇌ dioxygen + L-aspartate(1-)  (intracellular)
   Genes: SPA0277 or MetaCyc_GH9O_334_MONOMER

2. L-aspartate:NADP+ oxidoreductase (deaminating), EC 1.4.1.21
   H(+) + H(+) + Iminoaspartate + NADPH ⇌ L-aspartate(1-) + NADP(+)  (intracellular)
   Genes: SPA0277

3. L-aspartate:NAD+ oxidoreductase (deaminating), EC 1.4.1.21
   H(+) + H(+) + NADH(2-) + Iminoaspartate ⇌ L-aspartate(1-) + NAD(+)  (intracellular)
   Genes: SPA0277

4. deamido-NAD+:ammonia ligase (AMP-forming), EC 6.3.1.5, 6.3.5.1
   H(+) + diphosphate(3-) + AMP + NAD(+) ⇌ NH4(+) + ATP + deamido-NAD(2-)  (intracellular)
   Genes: SPA1534 or MetaCyc_GH9O_2028_MONOMER

5. Deamino-NAD+ nucleotidohydrolase, EC 3.6.1.22, 3.6.1.9
   H2O + deamido-NAD(2-) ⇌ 2 H(+) + AMP + nicotinate beta-D-ribonucleotide  (intracellular)
   Genes: SPA4003

6. Nicotinate-nucleotide:pyrophosphate phosphoribosyltransferase (carboxylating), EC 2.4.2.19
   2 H(+) + 5-phosphoribosyl diphosphate + quinolinate(2-) ⇌ diphosphate(3-) + CO(2) + nicotinate beta-D-ribonucleotide  (intracellular)
   Genes: SPA0149 or MetaCyc_GH9O_180_MONOMER

7. Nicotinate D-ribonucleotide phosphohydrolase, EC 3.1.3.5
   nicotinate beta-D-ribonucleotide + H2O ⇌ beta-D-ribosylnicotinate + phosphate  (intracellular)
   Genes: SPA0532 or SPA2228 or SPA2783 or SPA4373

8. Nicotinate D-ribonucleoside:orthophosphate ribosyltransferase, EC 2.4.2.1
   H(+) + nicotinate + alpha-D-ribose 1-phosphate(2-) ⇌ beta-D-ribosylnicotinate + phosphate  (intracellular)
   Genes: SPA4384

9. ATP:nicotinamide-nucleotide adenylyltransferase, EC 2.7.7.1, 2.7.7.18
   H(+) + nicotinate beta-D-ribonucleotide + ATP ⇌ diphosphate(3-) + deamido-NAD(2-)  (intracellular)
   Genes: SPA2089 or MetaCyc_GH9O_2898_MONOMER

10. Deamido-NAD+:L-glutamine amido-ligase (AMP-forming), EC 6.3.1.5, 6.3.5.1
   H2O + ATP + deamido-NAD(2-) + L-glutamine zwitterion ⇌ H(+) + diphosphate(3-) + AMP + NAD(+) + L-glutamate  (intracellular)
   Genes: SPA1534 or MetaCyc_GH9O_2028_MONOMER

11. NAD+ phosphohydrolase, EC 3.6.1.22, 3.6.1.9, 6.5.1.2
   H2O + NAD(+) ⇌ 2 H(+) + AMP + beta-nicotinamide D-ribonucleotide  (intracellular)
   Genes: SPA4003 or MetaCyc_GH9O_5145_MONOMER

12. ATP:nicotinamide-nucleotide adenylyltransferase, EC 2.7.7.1, 2.7.7.18
   H(+) + ATP + beta-nicotinamide D-ribonucleotide ⇌ diphosphate(3-) + NAD(+)  (intracellular)
   Genes: SPA2089 or MetaCyc_GH9O_5747_MONOMER

13. ATP:NAD+ 2'-phosphotransferase, EC 2.7.1.23
   H(+) + NADP(+) + ADP ⇌ ATP + NAD(+)  (intracellular)
   Genes: SPA2542 or SPA1375 or SPA1376 or SPA3964

14. NADPH:NAD+ oxidoreductase, EC 1.6.1.1, 1.6.1.2
   NADPH + NAD(+) ⇌ NADH(2-) + NADP(+)  (intracellular)
   Genes: SPA3964 or SPA1375 or SPA1376 or SPA2542 or MetaCyc_GH9O_1832_MONOMER or MetaCyc_GH9O_1833_MONOMER or MetaCyc_GH9O_5101_MONOMER

15. 6-hydroxy-3-succinoylpyridine hydrolase, EC 1.14.13.163, 3.7.1.-
   2 H(+) + 2 NADH(2-) + dioxygen + 4-(6-hydroxypyridin-3-yl)-4-oxobutanoate ⇌ 4-oxobutanoate + H2O + 2 NAD(+) + pyridine-2,5-diol  (intracellular)

16. 2,5-dihydroxypyridine:oxygen 5,6-oxidoreductase, EC 1.13.11.9
   H(+) + N-formylmaleamate ⇌ dioxygen + pyridine-2,5-diol  (intracellular)

17. NADP+ 2'-phosphohydrolase, EC 3.1.3.-
   H2O + NADP(+) ⇌ NAD(+) + phosphate  (intracellular)

18. NAD nucleosidase, mitochondrial, EC 3.2.2.5, 3.2.2.6, 3.5.1.-
   H2O + NAD(+) ⇌ H(+) + nicotinamide + ADP-D-ribose  (intracellular)

19. Nicotinamide amidohydrolase, EC 3.5.1.19
   H2O + nicotinamide ⇌ NH4(+) + nicotinate  (intracellular)
   Genes: SPA1551 or MetaCyc_GH9O_2048_MONOMER

20. Nicotinate D-ribonucleotide:diphosphate phosphoribosyltransferase, EC 2.4.2.11
   H(+) + nicotinate + 5-phosphoribosyl diphosphate ⇌ diphosphate(3-) + nicotinate beta-D-ribonucleotide  (intracellular)
   Genes: SPA1794 or MetaCyc_GH9O_2500_MONOMER

21. Nicotinamide-D-ribonucleotide amidohydrolase, EC 3.5.1.42
   H2O + beta-nicotinamide D-ribonucleotide ⇌ NH4(+) + nicotinate beta-D-ribonucleotide  (intracellular)
   Genes: MetaCyc_GH9O_3510_MONOMER

22. maleamate amidohydrolase, EC 3.5.1.107
   H2O + maleamate ⇌ maleate(2-) + NH4(+)  (intracellular)

23. Maleate cis-trans-isomerase, EC 5.2.1.1
   fumarate(2-) ⇌ maleate(2-)  (intracellular)

24. N-Ribosylnicotinamide:orthophosphate ribosyltransferase, EC 2.4.2.1
   H(+) + nicotinamide + alpha-D-ribose 1-phosphate(2-) ⇌ beta-nicotinamide D-riboside + phosphate  (intracellular)
   Genes: SPA4384

25. Nicotinamide ribonucleotide phosphohydrolase, EC 3.1.3.5
   H2O + beta-nicotinamide D-ribonucleotide ⇌ beta-nicotinamide D-riboside + phosphate  (intracellular)
   Genes: SPA0532 or SPA2228 or SPA2783 or SPA4373 or MetaCyc_GH9O_3066_MONOMER

26. ATP:N-ribosylnicotinamide 5'-phosphotransferase, EC 2.7.1.22
   H(+) + beta-nicotinamide D-ribonucleotide + ADP ⇌ beta-nicotinamide D-riboside + ATP  (intracellular)
   Genes: MetaCyc_GH9O_5747_MONOMER

27. Nicotinamide D-ribonucleotide phosphoribohydrolase, EC 3.2.2.14
   H2O + beta-nicotinamide D-ribonucleotide ⇌ H(+) + nicotinamide + D-ribose 5-phosphate  (intracellular)

28. glycerone phosphate:iminosuccinate alkyltransferase (cyclizing), EC 2.5.1.72
   Iminoaspartate + glycerone phosphate ⇌ 2 H2O + quinolinate(2-) + phosphate  (intracellular)
   Genes: SPA1987 or MetaCyc_GH9O_2765_MONOMER

29. N-formylmaleamic acid amidohydrolase, EC 3.5.1.106
   H2O + N-formylmaleamate ⇌ H(+) + formate + maleamate  (intracellular)